One subsystem of AA6 (Toepfer-Lab/C7-maize-syncom), a genome-scale metabolic model of an organism or community that the file does not name: 8 reactions and 11 genes.
The model file names no subsystems; reactions are grouped by the subsystem or pathway that their identifiers have in BiGG, VMH, KEGG or MetaCyc, so a group may be only a fragment of its pathway.

1. Glutaminase, EC 1.4.1.13, 1.4.7.1, 3.5.1.2, 3.5.1.38, 4.3.3.6, 6.3.4.2, 6.3.5.2, 6.3.5.4, 6.3.5.5
   L-Glutamine + H2O → L-Glutamate + Ammonium  (periplasm)
   Genes: WP_079217937.1 or WP_079218211.1 or WP_420809780.1

2. UDP N acetylglucosamine diphosphorylase, EC 2.7.7.23
   N-Acetyl-D-glucosamine 1-phosphate + H+ + UTP ⇌ Diphosphate + UDP-N-acetyl-D-galactosamine  (cytosol)

3. Glutamine synthetase, EC 6.3.1.2
   ATP + L-Glutamate + Ammonium → ADP + L-Glutamine + H+ + Phosphate  (cytosol)
   Genes: WP_079215588.1

4. Glutaminase, EC 1.4.1.13, 1.4.7.1, 3.5.1.2, 3.5.1.38, 4.3.3.6, 6.3.4.2, 6.3.5.2, 6.3.5.4, 6.3.5.5
   L-Glutamine + H2O → L-Glutamate + Ammonium  (cytosol)
   Genes: WP_079214421.1 or WP_079217392.1

5. Glutamate dehydrogenase  NAD, EC 1.4.1.2, 1.4.1.3, 1.4.1.4
   L-Glutamate + H2O + NAD+ ⇌ 2-Oxoglutarate + H+ + NADH + Ammonium  (cytosol)
   Genes: WP_079218287.1

6. Glutamate dehydrogenase (NADP), EC 1.4.1.13, 1.4.1.3, 1.4.1.4
   L-Glutamate + H2O + NADP+ ⇌ 2-Oxoglutarate + H+ + NADPH + Ammonium  (cytosol)
   Genes: WP_079218287.1

7. Glutamate synthase  NADH2, EC 1.4.1.14
   2-Oxoglutarate + L-Glutamine + H+ + NADH → 2 L-Glutamate + NAD+  (cytosol)
   Genes: WP_079218219.1 and WP_079218220.1

8. Glutamate synthase (NADPH), EC 1.4.1.13
   2-Oxoglutarate + L-Glutamine + H+ + NADPH → 2 L-Glutamate + NADP+  (cytosol)
   Genes: WP_079215668.1 or WP_079218219.1 or WP_079219296.1 or (WP_079218219.1 and WP_079218220.1)

Genes: WP_079215588.1, WP_079218287.1, WP_079214421.1, WP_079217392.1, WP_079217937.1, WP_079218211.1, WP_420809780.1, WP_079218219.1, WP_079218220.1, WP_079215668.1, WP_079219296.1

Subsystem: Glutamate metabolism